iJB785_no_zero_flux (pnnl-predictive-phenomics/syn_bmca): Exchange and demand reactions
Organism: an organism or community that the file does not name
18 reactions.

Boundary reactions, extracellular space, both ways: Bicarbonate; Magnesium; Ammonium; H2O; O2; CO2; Co2+; Nitrate; Iron (Fe3+); Sulfate; Sodium; H+; Photon (620nm-640nm); Photon (640nm-660nm); Photon (680nm-700nm); Phosphate.

Boundary reactions, extracellular space, enters the system: L-Leucine.

Boundary reactions, extracellular space, leaves the system: Sucrose C12H22O11.